Organism: Homo sapiens
Category: Metabolic

Reactions
1. NADH + Dihydroxyacetone phosphate + Hydrogen Ion => NAD + Glycerol 3-phosphate; catalysed by Glycerol-3-phosphate dehydrogenase [NAD(+)], cytoplasmic (GPD1)
2. Osbondoyl-CoA + Glycerol 3-phosphate => Coenzyme A + LPA(22:5(4Z,7Z,10Z,13Z,16Z)/0:0); catalysed by Glycerol-3-phosphate acyltransferase 1, mitochondrial (GPAM)
3. Linoleoyl-CoA + LPA(22:5(4Z,7Z,10Z,13Z,16Z)/0:0) => Coenzyme A + PA(22:5(4Z,7Z,10Z,13Z,16Z)/18:2(9Z,12Z)); catalysed by 1-acyl-sn-glycerol-3-phosphate acyltransferase alpha (AGPAT1)
4. PA(22:5(4Z,7Z,10Z,13Z,16Z)/18:2(9Z,12Z)) + Water => DG(22:5(4Z,7Z,10Z,13Z,16Z)/18:2(9Z,12Z)/0:0) + Phosphate; catalysed by Phosphatidate phosphatase LPIN1 (LPIN1)
5. DG(22:5(4Z,7Z,10Z,13Z,16Z)/18:2(9Z,12Z)/0:0) + Eicosatetraenoyl-CoA => Coenzyme A + TG(22:5(4Z,7Z,10Z,13Z,16Z)/18:2(9Z,12Z)/20:4(8Z,11Z,14Z,17Z)); catalysed by Diacylglycerol O-acyltransferase 1 (DGAT1)

Linked pathways
Glycolysis via Dihydroxyacetone phosphate

Proteins
Glycerol-3-phosphate acyltransferase 1, mitochondrial (GPAM, Q9HCL2); Glycerol-3-phosphate dehydrogenase [NAD(+)], cytoplasmic (GPD1, P21695); 1-acyl-sn-glycerol-3-phosphate acyltransferase alpha (AGPAT1, Q99943); Diacylglycerol O-acyltransferase 1 (DGAT1, O75907); Phosphatidate phosphatase LPIN1 (LPIN1, Q14693)

Metabolites
Coenzyme A; DG(22:5(4Z,7Z,10Z,13Z,16Z)/18:2(9Z,12Z)/0:0); Dihydroxyacetone phosphate; Eicosatetraenoyl-CoA; Glycerol 3-phosphate; Hydrogen Ion; LPA(22:5(4Z,7Z,10Z,13Z,16Z)/0:0); Linoleoyl-CoA; NAD; NADH; Osbondoyl-CoA; PA(22:5(4Z,7Z,10Z,13Z,16Z)/18:2(9Z,12Z)); Phosphate; TG(22:5(4Z,7Z,10Z,13Z,16Z)/18:2(9Z,12Z)/20:4(8Z,11Z,14Z,17Z)); Water

Description
A triglyceride (TG, triacylglycerol, TAG, or triacylglyceride) is an ester derived from glycerol and three fatty acids. Triglycerides are the main constituents of body fat in humans and other animals, as well as vegetable fat. They are also present in the blood to enable the bidirectional transference of adipose fat and blood glucose from the liver, and are a major component of human skin oils. (Wikipedia) De novo biosynthesis of triglycerides is also known as the phosphatidic acid pathway, and it is mainly associated with the liver and adipose tissue. All membrane-localized enzymes are coloured dark green in the image. First, dihydroxyacetone phosphate (or glycerone phosphate) from glycolysis is used by the cytosolic enzyme glycerol-3-phosphate dehydrogenase [NAD(+)] to synthesize sn-glycerol 3-phosphate. Second, the mitochondrial outer membrane enzyme glycerol-3-phosphate acyltransferase esterifies an acyl-group to the sn-1 position of sn-glycerol 3-phosphate to form 1-acyl-sn-glycerol 3-phosphate (lysophosphatidic acid or LPA). The next three steps are localized to the endoplasmic reticulum membrane. The enzyme 1-acyl-sn-glycerol-3-phosphate acyltransferase converts LPA into phosphatidic acid (1,2-diacyl-sn-glycerol 3-phosphate) by esterifying an acyl-group to the sn-2 position of the glycerol backbone. Next, magnesium-dependent phosphatidate phosphatase catalyzes the conversion of phosphatidic acid into diacylglycerol. Last, the enzyme diacylglycerol O-acyltransferase synthesizes triacylglycerol from diacylglycerol and a fatty acyl-CoA.

References
PMID 18238778, PMID 21873652, PMID 16214399, PMID 8944226, PMID 24549054, PMID 7772607, PMID 14702039, PMID 17974005

Pathway: De Novo Triacylglycerol Biosynthesis TG(22:5(4Z,7Z,10Z,13Z,16Z)/18:2(9Z,12Z)/20:4(8Z,11Z,14Z,17Z)) (SMP0025544, PW026419)